agita_genomic (mishakula-group/Dechloromonas_agitata_GSM): menaquinol-7 biosynthesis
Organism: an organism or community that the file does not name
3 reactions and 1 gene.

- S-Adenosyl-L-methionine-c0 + Demethylphylloquinone-c0 => H+-c0 + S-Adenosyl-homocysteine-c0 + Vitamin K1-c0 in the cytosol. rxn04674 (EC 2.1.1.163), encoded by NZ_KI912532_1_1001375_1002097.
- S-Adenosyl-L-methionine-c0 + 2-Demethylmenaquinol 8-c0 => H+-c0 + S-Adenosyl-homocysteine-c0 + Menaquinol 8-c0 in the cytosol. S-adenosylmethione:2-demthylmenaquinole methyltransferase (menaquinone 8) (EC 2.1.1.163), encoded by NZ_KI912532_1_1001375_1002097.
- S-Adenosyl-L-methionine-c0 + 2-[(2E,6E,10E,14E,18E)-3,7,11,15,19,23-hexamethyltetracosa-2,6,10,14,18,22-hexaen-1-yl]naphthalene-1,4-diol => H+-c0 + S-Adenosyl-homocysteine-c0 + Menaquinol6-c0 in the cytosol. RXN-9220 (EC 2.1.1.163), encoded by NZ_KI912532_1_1001375_1002097.